Cardiolipin Biosynthesis CL(18:1(9Z)/18:4(6Z,9Z,12Z,15Z)/20:2(11Z,14Z)/16:1(9Z)) (SMP0292486, PW298111)

Organism: Mus musculus
Category: Metabolite Pathway / Metabolic
Propagated by homology from PW216738

Summary:
Cardiolipin (CL) is an important component of the inner mitochondrial membrane where it constitutes about 20% of the total lipid composition. It is essential for the optimal function of numerous enzymes that are involved in mitochondrial energy metabolism (Wikipedia). Cardiolipin biosynthesis occurs mainly in the mitochondria, but there also exists an alternative synthesis route for CDP-diacylglycerol that takes place in the endoplasmic reticulum. This second route may supplement this pathway. All membrane-localized enzymes are coloured dark green in the image. First, dihydroxyacetone phosphate (or glycerone phosphate) from glycolysis is used by the cytosolic enzyme glycerol-3-phosphate dehydrogenase [NAD(+)] to synthesize sn-glycerol 3-phosphate. Second, the mitochondrial outer membrane enzyme glycerol-3-phosphate acyltransferase esterifies an acyl-group to the sn-1 position of sn-glycerol 3-phosphate to form 1-acyl-sn-glycerol 3-phosphate (lysophosphatidic acid or LPA). Third, the enzyme 1-acyl-sn-glycerol-3-phosphate acyltransferase converts LPA into phosphatidic acid (PA or 1,2-diacyl-sn-glycerol 3-phosphate) by esterifying an acyl-group to the sn-2 position of the glycerol backbone. PA is then transferred to the inner mitochondrial membrane to continue cardiolipin synthesis. Fourth, magnesium-dependent phosphatidate cytidylyltransferase catalyzes the conversion of PA into CDP-diacylglycerol. Fifth, CDP-diacylglycerol--glycerol-3-phosphate 3-phosphatidyltransferase synthesizes phosphatidylglycerophosphate (PGP). Sixth, phosphatidylglycerophosphatase and protein-tyrosine phosphatase dephosphorylates PGP to form phosphatidylglycerol (PG). Last, cardiolipin synthase catalyzes the synthesis of cardiolipin by transferring a phosphatidyl group from a second CDP-diacylglycerol to PG. It requires a divalent metal cation cofactor.

Reactions among these elements:
1. Dihydroxyacetone phosphate + NADH => Glycerol 3-phosphate + NAD; catalysed by Glycerol-3-phosphate dehydrogenase [NAD(+)], cytoplasmic (Gpd1)
2. Oleoyl-CoA + Glycerol 3-phosphate => Coenzyme A + LysoPA(18:1(9Z)/0:0); catalysed by Glycerol-3-phosphate acyltransferase (Gpam), glycerol-3-phosphate acyltransferase
3. LysoPA(18:1(9Z)/0:0) + Stearidonoyl-CoA => Coenzyme A + PA(18:1(9Z)/18:4(6Z,9Z,12Z,15Z)); catalysed by 1-Acyl-sn-glycerol-3-phosphate acyltransferase epsilon

Proteins:
Glycerol-3-phosphate dehydrogenase [NAD(+)], cytoplasmic (Gpd1, P13707); Glycerol-3-phosphate dehydrogenase [NAD(+)], cytoplasmic (Gpd1, Q5DTS5); 1-Acyl-sn-glycerol-3-phosphate acyltransferase epsilon (Agpat5, Q9D1E8); 1-acyl-sn-glycerol-3-phosphate acyltransferase epsilon (Agpat5, Q8CGN6); Phosphatidate cytidylyltransferase 2 (Cds2, Q99L43); Phosphatidate cytidylyltransferase 2 (Cds2, Q6NSU1); CDP-diacylglycerol--glycerol-3-phosphate 3-phosphatidyltransferase, mitochondrial (Pgs1, Q8BHF7); CDP-diacylglycerol--glycerol-3-phosphate 3-phosphatidyltransferase, mitochondrial (Pgs1, Q8R4R7); Phosphatidylglycerophosphatase and protein-tyrosine phosphatase 1 (Ptpmt1, Q66GT5); Phosphatidylglycerophosphatase and protein-tyrosine phosphatase 1 (Ptpmt1, Q9D622); Glycerol-3-phosphate acyltransferase; Cardiolipin synthase

Genes in the diagram:
Gpam, Crls1

Metabolites:
Coenzyme A; Cytidine monophosphate; Cytidine triphosphate; Dihydroxyacetone phosphate; Glycerol 3-phosphate; Hydrogen Ion; LysoPA(18:1(9Z)/0:0); NAD; NADH; Oleoyl-CoA; PA(18:1(9Z)/18:4(6Z,9Z,12Z,15Z)); PG(16:0/16:0); Phosphate; Pyrophosphate; Stearidonoyl-CoA; Water

References:
PMID 3027100, PMID 3755721, PMID 3015943, PMID 1721057, PMID 16682971, PMID 16141072